One subsystem of SRR9221937.asm1 (Gibbons-Lab/2021_microbiome_course_data), a genome-scale metabolic model of an organism or community that the file does not name: 4 reactions and 7 genes.
The model file names no subsystems; reactions are grouped by the subsystem or pathway that their identifiers have in BiGG, VMH, KEGG or MetaCyc, so a group may be only a fragment of its pathway.

reaction | equation | compartment | EC | gene rule | PMID
CO2FO | Carbon monoxide + Oxidized ferredoxin + H2O → CO2 + Reduced ferredoxin + 2 H+ | cytosol | - | k141_43_8 | -
FNRR3 | Oxidized ferredoxin + Hydrogen → Reduced ferredoxin + 2 H+ | cytosol | - | k141_16_6 or k141_38_13 | -
NADH dehydrogenase (ubiquinone-8 & 3.5 protons) | 4.5 H+ [cytosol] + NADH [cytosol] + Ubiquinone-8 [cytosol] → 3.5 H+ [extracellular space] + NAD+ [cytosol] + Ubiquinol-8 [cytosol] | several | 1.6.5.3 | k141_62_26 and k141_62_27 and k141_62_30 | -
Succinyl-coA reductase (NADPH) | H+ + NADPH + Succinyl-CoA ⇌ CoA + NADP+ + Succinic semialdehyde | cytosol | 1.2.1.76 | k141_232_50 | -

Subsystem: Oxidoreduction of electron transfer metabolites